AGORA 1.03 Peptostreptococcus anaerobius DSM 2949, a genome-scale metabolic model of Peptostreptococcus anaerobius DSM 2949: subsystems with one or two reactions

Tyrosine metabolism
1. 3, 4-Dihydroxyphenylethyleneglycol:NAD+ Oxidoreductase (34DHOXPEGOX), EC 1.1.1.1
   3,4-Dihydroxymandelaldehyde + proton + Nicotinamide adenine dinucleotide - reduced <-> 3,4-Dihydroxyphenylethyleneglycol + Nicotinamide adenine dinucleotide  (cytosol)
   Genes: g.29656.CDS.1006 or g.29656.CDS.1830
2. Tyrosine Transaminase (TYRTA), EC 2.6.1.1, 2.6.1.5, 2.6.1.57
   2-Oxoglutarate + L-tyrosine <-> 3-(4-hydroxyphenyl)pyruvate + L-glutamate(1-)  (cytosol)
   Genes: (g.29656.CDS.370 or g.29656.CDS.39 or g.29656.CDS.1113 or g.29656.CDS.1129 or g.29656.CDS.140) or g.29656.CDS.370

beta-Alanine metabolism
1. Aminobutyraldehyde Dehydrogenase (ABUTD), EC 1.2.1.-, 1.2.1.19, 1.2.1.3
   4-Aminobutanal + Water + Nicotinamide adenine dinucleotide -> 4-Aminobutanoate + 2 proton + Nicotinamide adenine dinucleotide - reduced  (cytosol)
   Genes: g.29656.CDS.1217
2. Aspartate 1-Decarboxylase (ASP1DC), EC 4.1.1.11, 4.1.1.15
   L-aspartate(1-) + proton -> beta-alanine + carbon dioxide  (cytosol)
   Genes: g.29656.CDS.535

Fatty acid oxidation
1. Acetyl Coenzyme A Acp Transacylase (ACOATA), EC 2.3.1.-, 2.3.1.179, 2.3.1.180
   acyl carrier protein + Acetyl-CoA <-> Acetyl-ACP + Coenzyme A  (cytosol)
   Genes: g.29656.CDS.660 and g.29656.CDS.229
2. Malonyl Coenzyme A-Acp Transacylase (MCOATA), EC 2.3.1.-, 2.3.1.0, 2.3.1.39
   acyl carrier protein + Malonyl-CoA <-> Coenzyme A + Malonyl-[acyl-carrier protein]  (cytosol)
   Genes: g.29656.CDS.611

Glutathione metabolism
1. Alanyl Aminopeptidase (Cys-Gly) (AMPTASECG), EC 3.4.11.1, 3.4.11.2, 3.4.11.23
   L-cysteinylglycine + Water -> L-cysteine + Glycine  (cytosol)
   Genes: g.29656.CDS.482 or g.29656.CDS.1156 or (g.29656.CDS.1421 or g.29656.CDS.1440)
2. Gamma-glutamyltransferase (GGTA)
   L-cysteinylglycine + L-glutamate(1-) -> Reduced glutathione + Water  (cytosol)
   Genes: unknown gene

Histidine metabolism
1. formimidoylglutamase (FGLU), EC 3.5.3.8
   N-Formimidoyl-L-glutamate + Water + proton -> Formamide + L-glutamate(1-)  (cytosol)
   Genes: g.29656.CDS.550

Urea cycle
1. L-Glutamate 5-Semialdehyde Dehydratase (Spontaneous) (G5SADs)
   L-Glutamate 5-semialdehyde -> 1-Pyrroline-5-carboxylate + Water + proton  (cytosol)
   Genes: unknown gene
2. Ornithine Decarboxylase (ORNDC), EC 4.1.1.17
   proton + Ornithine -> carbon dioxide + Putrescine  (cytosol)
   Genes: g.29656.CDS.535 or g.29656.CDS.1896

tRNA Charging
1. Glutamyl-tRNA synthetase (GLUTRS), EC 6.1.1, 6.1.1.17, 6.1.1.24
   ATP + L-glutamate(1-) + tRNA (Glu) -> AMP + L-Glutamyl-tRNA(Glu) + Diphosphate  (cytosol)
   Genes: g.29656.CDS.963

Glyoxylate and dicarboxylate metabolism
1. Glycerate Kinase (GLYCK2), EC 2.7.1.165, 2.7.1.31
   ATP + D-glycerate -> D-Glycerate 2-phosphate + ADP + proton  (cytosol)
   Genes: g.29656.CDS.689
2. L(+)-tartrate dehydratase (TARTD), EC 4.2.1.32
   L-tartrate -> Water + Oxaloacetate  (cytosol)
   Genes: g.29656.CDS.186 or g.29656.CDS.436

Tetrahydrobiopterin metabolism
1. GTP Cyclohydrolase I (GTPCI), EC 3.5.4.16
   GTP + Water -> 7,8-dihydroneopterin 3-triphosphate(4-) + Formate + proton  (cytosol)
   Genes: 1122950.3.peg.638

Miscellaneous
1. Carboxylic Acid Dissociation (H2CO3D)
   carbon dioxide + Water <-> proton + Bicarbonate  (cytosol)

Squalene and cholesterol synthesis
1. Hydroxymethylglutaryl CoA synthase (HMGCOAS), EC 2.3.3.10
   Coenzyme A + proton + Hydroxymethylglutaryl-CoA <-> Acetoacetyl-CoA + Acetyl-CoA + Water  (cytosol)
   Genes: g.29656.CDS.937

Lipopolysaccharide biosynthesis
1. 3-deoxy-manno-octulosonate cytidylyltransferase (KDOCT2), EC 2.7.7.38
   CTP + 3-Deoxy-D-manno-2-octulosonate -> CMP-3-deoxy-D-manno-octulosonate + Diphosphate  (cytosol)
   Genes: g.29656.CDS.399

Taurine and hypotaurine metabolism
1. 3-Sulfoalanine Carboxy-Lyase (LCYSTCBOXL), EC 4.1.1.15, 4.1.1.29
   L-cysteate(1-) + proton -> carbon dioxide + Taurine  (cytosol)
   Genes: g.29656.CDS.535

Oxidative phosphorylation
1. Inorganic Diphosphatase (PPA), EC 3.6.1.1
   Water + Diphosphate -> proton + 2 hydrogenphosphate  (cytosol)
   Genes: g.29656.CDS.617

Vitamin A metabolism
1. Retinol Dehydrogenase (All-Trans) (RDH1), EC 1.1.1.1, 1.1.1.105
   Nicotinamide adenine dinucleotide + All-trans-Retinol <-> proton + Nicotinamide adenine dinucleotide - reduced + All-trans-Retinal  (cytosol)
   Genes: g.29656.CDS.1830 or g.29656.CDS.1006

Selenoamino acid metabolism
1. Selenophosphate Synthase (SELNPS), EC 2.7.9.3
   ATP + Water + Selenide -> AMP + hydrogenphosphate + Selenophosphate  (cytosol)
   Genes: g.29656.CDS.712 or g.29656.CDS.828

Naphthalene degradation
1. Acetyl-CoA:acetoacetyl-CoA transferase, alpha subunit (EC 2.8.3.8) (SNCOAT)
   Naphthyl-2-methyl-succinic acid + Succinyl-CoA <-> Naphthyl-2-methyl-succinyl-CoA + Succinate  (cytosol)
   Genes: g.29656.CDS.787 and unknown gene

ROS detoxification
1. hydrogen peroxide reductase (thioredoxin) (THIORDXi), EC 1.11.1.15, 1.11.1.16
   Hydrogen peroxide + Reduced thioredoxin -> 2 Water + Oxidized thioredoxin  (cytosol)
   Genes: g.29656.CDS.1698 or g.29656.CDS.1753

Others
1. Peptide-methionine thioredoxin-disulfide S-oxidoreductase (TRDOXOX)
   Water + Peptide-L-methionine + Oxidized thioredoxin <-> Peptide-L-methionine (R)-S-oxide + Reduced thioredoxin  (cytosol)
   Genes: g.29656.CDS.767

Unassigned
1. ATP:(R)-Glycerate 3-Phosphotransferase Ec:2.7.1.31 (r0339)
   ATP + D-glycerate -> 3-Phospho-D-glycerate + ADP + proton  (cytosol)
   Genes: g.29656.CDS.689

Bile acid synthesis
1. Alcohol Dehydrogenase Bile Acid Biosynthesis (r0739)
   Nicotinamide adenine dinucleotide + 5beta-cholestane-3alpha,7alpha,26-triol <-> proton + Nicotinamide adenine dinucleotide - reduced + 3alpha,7alpha-dihydroxy-5beta-cholestan-26-al  (cytosol)
   Genes: g.29656.CDS.1830 or g.29656.CDS.1006